SRR9274925.asm1 (Gibbons-Lab/2021_microbiome_course_data): Purine and Pyrimidine Biosynthesis
Organism: an organism or community that the file does not name
29 reactions and 30 genes.
The model file names no subsystems; reactions are grouped by the subsystem or pathway that their identifiers have in BiGG, VMH, KEGG or MetaCyc, so a group may be only a fragment of its pathway.

1. Adenylosuccinate synthase (ADSS), EC 6.3.4.4
   L-Aspartate + GTP + IMP -> N6-(1,2-Dicarboxyethyl)-AMP + GDP + 2 H+ + Phosphate  (cytosol)
   Genes: k141_19_21

2. Adenylsuccinate lyase (ADSL1r), EC 4.3.2.2
   N6-(1,2-Dicarboxyethyl)-AMP <-> AMP + Fumarate  (cytosol)
   Genes: k141_24_103 or k141_5_16

3. Adenylosuccinate lyase (ADSL2r), EC 4.3.2.2
   (S)-2-[5-Amino-1-(5-phospho-D-ribosyl)imidazole-4-carboxamido]succinate <-> 5-Amino-1-(5-Phospho-D-ribosyl)imidazole-4-carboxamide + Fumarate  (cytosol)
   Genes: k141_24_103 or k141_5_16

4. Phosphoribosylaminoimidazolecarboxamide formyltransferase (AICART), EC 2.1.2.3
   10-Formyltetrahydrofolate + 5-Amino-1-(5-Phospho-D-ribosyl)imidazole-4-carboxamide <-> 5-Formamido-1-(5-phospho-D-ribosyl)imidazole-4-carboxamide + 5,6,7,8-Tetrahydrofolate  (cytosol)
   Genes: k141_24_21

5. IMP cyclohydrolase (IMPC), EC 2.1.2.3, 3.5.4.10
   H2O + IMP <-> 5-Formamido-1-(5-phospho-D-ribosyl)imidazole-4-carboxamide  (cytosol)
   Genes: k141_24_21

6. Phosphoribosylglycinamide formyltransferase (GARFT), EC 2.1.2.2
   10-Formyltetrahydrofolate + N1-(5-Phospho-D-ribosyl)glycinamide <-> N2-Formyl-N1-(5-phospho-D-ribosyl)glycinamide + H+ + 5,6,7,8-Tetrahydrofolate  (cytosol)
   Genes: k141_27_3 or k141_38_60 or k141_38_61

7. Phosphoribosylformylglycinamidine synthase (PRFGS), EC 6.3.5.3
   ATP + N2-Formyl-N1-(5-phospho-D-ribosyl)glycinamide + L-Glutamine + H2O -> ADP + 2-(Formamido)-N1-(5-phospho-D-ribosyl)acetamidine + L-Glutamate + 2 H+ + Phosphate  (cytosol)
   Genes: k141_27_1

8. Phosphoribosylaminoimidazole synthase (PRAIS), EC 6.3.3.1
   ATP + 2-(Formamido)-N1-(5-phospho-D-ribosyl)acetamidine -> ADP + 5-amino-1-(5-phospho-D-ribosyl)imidazole + H+ + Phosphate  (cytosol)
   Genes: k141_38_60 or k141_38_61

9. Phosphoribosylaminoimidazole carboxylase (AIRC2), EC 6.3.4.18
   5-amino-1-(5-phospho-D-ribosyl)imidazole + ATP + Bicarbonate -> 5-phosphoribosyl-5-carboxyaminoimidazole + ADP + H+ + Phosphate  (cytosol)
   Genes: k141_38_55 or k141_38_56

10. Phosphoribosylaminoimidazole carboxylase (mutase rxn) (AIRC3), EC 5.4.99.18
   5-amino-1-(5-phospho-D-ribosyl)imidazole-4-carboxylate <-> 5-phosphoribosyl-5-carboxyaminoimidazole  (cytosol)
   Genes: k141_38_55

11. Fumarate dependent DHORD (DHORDfum), EC 1.3.98.1
   (S)-Dihydroorotate + Fumarate -> Orotate + Succinate  (cytosol)
   Genes: k141_43_75

12. Orotate phosphoribosyltransferase (ORPT), EC 2.4.2.10
   Orotidine 5'-phosphate + Diphosphate <-> Orotate + 5-Phospho-alpha-D-ribose 1-diphosphate  (cytosol)
   Genes: k141_37_39

13. Glutamine phosphoribosyldiphosphate amidotransferase (GLUPRT), EC 2.4.2.14
   L-Glutamine + H2O + 5-Phospho-alpha-D-ribose 1-diphosphate -> L-Glutamate + Diphosphate + 5-Phospho-beta-D-ribosylamine  (cytosol)
   Genes: k141_38_62

14. Phosphoribosylglycinamide synthase (PRAGSr), EC 6.3.4.13
   ATP + Glycine + 5-Phospho-beta-D-ribosylamine <-> ADP + N1-(5-Phospho-D-ribosyl)glycinamide + H+ + Phosphate  (cytosol)
   Genes: k141_38_60 or k141_38_61

15. GAR transformylase-T (GART), EC 2.1.2.-
   ATP + Formate + N1-(5-Phospho-D-ribosyl)glycinamide -> ADP + N2-Formyl-N1-(5-phospho-D-ribosyl)glycinamide + H+ + Phosphate  (cytosol)
   Genes: k141_27_3

16. Aspartate carbamoyltransferase (ASPCT), EC 2.1.3.2
   L-Aspartate + Carbamoyl phosphate -> N-Carbamoyl-L-aspartate + H+ + Phosphate  (cytosol)
   Genes: k141_27_15 or k141_37_33

17. Dihydroorotase (DHORTS), EC 3.5.2.3
   (S)-Dihydroorotate + H2O <-> N-Carbamoyl-L-aspartate + H+  (cytosol)
   Genes: k141_37_33 or k141_37_35

18. CTP synthase (glutamine) (CTPS2), EC 6.3.4.2
   ATP + L-Glutamine + H2O + UTP -> ADP + CTP + L-Glutamate + 2 H+ + Phosphate  (cytosol)
   Genes: k141_20_46

19. Dihydoorotic acid dehydrogenase (quinone8) (DHORD2)
   (S)-Dihydroorotate + Ubiquinone-8 -> Orotate + Ubiquinol-8  (cytosol)
   Genes: k141_37_38 or k141_43_75

20. Dihydroorotic acid (menaquinone-8) (DHORD5)
   (S)-Dihydroorotate + Menaquinone 8 -> Menaquinol 8 + Orotate  (cytosol)
   Genes: k141_37_38 or k141_43_75

21. Dihydoorotic acid dehydrogenase  irreversible (DHORDi), EC 1.3.99.11
   (S)-Dihydroorotate + O2 -> Hydrogen peroxide + Orotate  (cytosol)
   Genes: k141_37_37 and k141_37_38

22. IMP dehydrogenase (IMPD), EC 1.1.1.205
   H2O + IMP + NAD+ -> H+ + NADH + Xanthosine 5'-phosphate  (cytosol)
   Genes: k141_18_6 or k141_24_65 or (k141_18_6 and k141_24_65)

23. GMP synthase (GMPS), EC 6.3.5.2
   ATP + Ammonium + Xanthosine 5'-phosphate -> AMP + GMP + 2 H+ + Diphosphate  (cytosol)
   Genes: k141_12_27 or k141_30_69

24. Guanylate kinase  GMPdATP (GK2), EC 2.7.4.8
   DATP + GMP <-> DADP + GDP  (cytosol)
   Genes: k141_27_17

25. GMP synthase (GMPS2), EC 6.3.5.2
   ATP + L-Glutamine + H2O + Xanthosine 5'-phosphate -> AMP + L-Glutamate + GMP + 2 H+ + Diphosphate  (cytosol)
   Genes: k141_12_27 or k141_30_69

26. Orotidine-5'-phosphate decarboxylase (OMPDC), EC 4.1.1.23
   H+ + Orotidine 5'-phosphate -> CO2 + UMP  (cytosol)
   Genes: k141_37_36 or k141_37_39

27. Phosphoribosylaminoimidazolesuccinocarboxamide synthase (PRASCSi), EC 6.3.2.6
   5-amino-1-(5-phospho-D-ribosyl)imidazole-4-carboxylate + L-Aspartate + ATP -> (S)-2-[5-Amino-1-(5-phospho-D-ribosyl)imidazole-4-carboxamido]succinate + ADP + H+ + Phosphate  (cytosol)
   Genes: k141_27_2

28. YUMP synthetase (YUMPS)
   Alpha-D-Ribose 5-phosphate + Uracil <-> H2O + Pseudouridine 5 phosphate  (cytosol)
   Genes: k141_22_40 or k141_24_24 or k141_38_19 or (k141_21_11 and k141_24_24)

29. MNXR70450 (BARB)
   H2O + NAD+ + Uracil <-> Barbiturate + H+ + NADH  (cytosol)